A KEGG organism pathway
Organism: Corynebacterium pseudotuberculosis Cp162 (Prokaryotes > Bacteria > Actinomycetota > Corynebacterium)
Derived from the reference map by orthology, which does not show that the pathway is active here.

Reaction sequence 1
1. Pyruvate + Thiamin diphosphate => 2-(alpha-Hydroxyethyl)thiamine diphosphate. Pyruvate + Thiamin diphosphate <=> 2-(alpha-Hydroxyethyl)thiamine diphosphate + CO2 (R00014, EC 1.2.4.1). Catalysed by pyruvate dehydrogenase E1 component: aceE (CP162_07660).
2. 2-(alpha-Hydroxyethyl)thiamine diphosphate + Enzyme N6-(lipoyl)lysine <=> [Dihydrolipoyllysine-residue acetyltransferase] S-acetyldihydrolipoyllysine + Thiamin diphosphate (R03270, EC 1.2.4.1). Catalysed by pyruvate dehydrogenase E1 component: aceE.
3. [Dihydrolipoyllysine-residue acetyltransferase] S-acetyldihydrolipoyllysine => Acetyl-CoA + Enzyme N6-(dihydrolipoyl)lysine. Acetyl-CoA + Enzyme N6-(dihydrolipoyl)lysine <=> CoA + [Dihydrolipoyllysine-residue acetyltransferase] S-acetyldihydrolipoyllysine (R02569, EC 2.3.1.12). Catalysed by pyruvate dehydrogenase E2 component (dihydrolipoyllysine-residue acetyltransferase): sucB (CP162_03885).
  Alternative to steps 1-3: Pyruvate => Acetyl-CoA. Pyruvate + CoA + NAD+ <=> Acetyl-CoA + CO2 + NADH + H+ (R00209, EC 1.2.1.104). Catalysed by pyruvate dehydrogenase E1 component: aceE; dihydrolipoyl dehydrogenase: lpdA (CP162_01330); pyruvate dehydrogenase E2 component (dihydrolipoyllysine-residue acetyltransferase): sucB.
4. Enzyme N6-(dihydrolipoyl)lysine <=> Enzyme N6-(lipoyl)lysine. Enzyme N6-(dihydrolipoyl)lysine + NAD+ <=> Enzyme N6-(lipoyl)lysine + NADH + H+ (R07618, EC 1.8.1.4). Catalysed by dihydrolipoyl dehydrogenase: lpdA.

Reaction sequence 2
1. Octanoyl-[acp] => [Lipoyl-carrier protein E2]-N6-octanoyl-L-lysine. Octanoyl-[acp] + Lipoyl-carrier protein E2 <=> [Lipoyl-carrier protein E2]-N6-octanoyl-L-lysine + Acyl-carrier protein (R12427, EC 2.3.1.181). Catalysed by lipoyl(octanoyl) transferase: lipB (CP162_03860).
2. [Lipoyl-carrier protein E2]-N6-octanoyl-L-lysine => Enzyme N6-(dihydrolipoyl)lysine. [Lipoyl-carrier protein E2]-N6-octanoyl-L-lysine + [Fe-S] cluster scaffold protein carrying a [4Fe-4S]2+ cluster + 2 S-Adenosyl-L-methionine + 2 Reduced [2Fe-2S] ferredoxin + 8 H+ <=> Enzyme N6-(dihydrolipoyl)lysine + [Fe-S] cluster scaffold protein + 2 Hydrogen sulfide + 4 Fe2+ + 2 L-Methionine + 2 5'-Deoxyadenosine + 2 Oxidized [2Fe-2S] ferredoxin (R12423, EC 2.8.1.8). Catalysed by lipoyl synthase: lipA (CP162_03855).
3. From the substrate of step 1: Octanoyl-[acp] => [Glycine cleavage system H]-N6-octanoyl-L-lysine. Octanoyl-[acp] + Glycine cleavage system H <=> [Glycine cleavage system H]-N6-octanoyl-L-lysine + Acyl-carrier protein (R12428, EC 2.3.1.181). Catalysed by lipoyl(octanoyl) transferase: lipB.
4. [Glycine cleavage system H]-N6-octanoyl-L-lysine => Dihydrolipoylprotein. [Glycine cleavage system H]-N6-octanoyl-L-lysine + [Fe-S] cluster scaffold protein carrying a [4Fe-4S]2+ cluster + 2 S-Adenosyl-L-methionine + 2 Reduced [2Fe-2S] ferredoxin + 8 H+ <=> Dihydrolipoylprotein + [Fe-S] cluster scaffold protein + 2 Hydrogen sulfide + 4 Fe2+ + 2 L-Methionine + 2 5'-Deoxyadenosine + 2 Oxidized [2Fe-2S] ferredoxin (R12424, EC 2.8.1.8). Catalysed by lipoyl synthase: lipA.

Reaction sequence 3
1. Glycine + Lipoylprotein <=> [Protein]-S8-aminomethyldihydrolipoyllysine + CO2 (R03425, EC 1.4.4.2). Catalysed by glycine cleavage system P protein (glycine dehydrogenase): gcvP (CP162_03880).
2. [Protein]-S8-aminomethyldihydrolipoyllysine + Tetrahydrofolate <=> Dihydrolipoylprotein + 5,10-Methylenetetrahydrofolate + Ammonia (R04125, EC 2.1.2.10). Catalysed by glycine cleavage system T protein (aminomethyltransferase): gcvT (CP162_03875).
3. Dihydrolipoylprotein <=> Lipoylprotein. Dihydrolipoylprotein + NAD+ <=> Lipoylprotein + NADH + H+ (R03815, EC 1.8.1.4). Catalysed by dihydrolipoyl dehydrogenase: lpdA.
4. From the substrate of step 2: Glycine + Tetrahydrofolate => Ammonia + 5,10-Methylenetetrahydrofolate. Glycine + Tetrahydrofolate + NAD+ <=> 5,10-Methylenetetrahydrofolate + Ammonia + CO2 + NADH + H+ (R01221, EC 1.4.1.27). Catalysed by glycine cleavage system P protein (glycine dehydrogenase): gcvP; dihydrolipoyl dehydrogenase: lpdA; glycine cleavage system T protein (aminomethyltransferase): gcvT; glycine cleavage system H protein: gcvH (CP162_03870).

Further reactions
  2-Oxoglutarate + Thiamin diphosphate => 3-Carboxy-1-hydroxypropyl-ThPP. 2-Oxoglutarate + Thiamin diphosphate <=> 3-Carboxy-1-hydroxypropyl-ThPP + CO2 (R00621, EC 1.2.4.2). Catalysed by multifunctional 2-oxoglutarate metabolism enzyme: CP162_07105.
  3-Carboxy-1-hydroxypropyl-ThPP + Enzyme N6-(lipoyl)lysine <=> [Dihydrolipoyllysine-residue succinyltransferase] S-succinyldihydrolipoyllysine + Thiamin diphosphate (R03316, EC 1.2.4.2). Catalysed by multifunctional 2-oxoglutarate metabolism enzyme: CP162_07105.
  [Dihydrolipoyllysine-residue succinyltransferase] S-succinyldihydrolipoyllysine => Succinyl-CoA + Enzyme N6-(dihydrolipoyl)lysine. Succinyl-CoA + Enzyme N6-(dihydrolipoyl)lysine <=> CoA + [Dihydrolipoyllysine-residue succinyltransferase] S-succinyldihydrolipoyllysine (R02570, EC 2.3.1.61). Catalysed by multifunctional 2-oxoglutarate metabolism enzyme: CP162_07105.

The pathway described above: Lipoic acid metabolism - Corynebacterium pseudotuberculosis Cp162
KEGG pathway cou00785
Class: Metabolism > Metabolism of cofactors and vitamins

Modules complete in this genome
  Glycine cleavage system (M00621)
  Pyruvate oxidation, pyruvate => acetyl-CoA (M00307)
  Lipoic acid biosynthesis, plants and bacteria, octanoyl-ACP => dihydrolipoyl-E2/H (M00881)
